Rectum.out.p_ctg.gfa.seq.fa.len.linear.fa.bin.1402 (ParkinsonLab/ChickenGIT_modeling): purine nucleobases degradation II (anaerobic)
Organism: an organism or community that the file does not name
6 reactions and 3 genes.

1. acetyl-CoA:phosphate acetyltransferase (rxn00173_c0), EC 2.3.1.8
   Phosphate + Acetyl-CoA <=> CoA + Acetylphosphate  (cytosol)
   Genes: Rectum_out_p_ctg_gfa_seq_fa_len_linear_f_758310_757321
   KEGG R00230; MetaNetX MNXR103319

2. ATP:acetate phosphotransferase (rxn00225_c0), EC 2.7.2.1
   ATP + Acetate <=> ADP + Acetylphosphate  (cytosol)
   Genes: Rectum_out_p_ctg_gfa_seq_fa_len_linear_f_757154_755970
   KEGG R00315; MetaNetX MNXR95269

3. 5,10-methylenetetrahydrofolate:NADP+ oxidoreductase (rxn00907_c0), EC 1.5.1.5
   NADP + 5-10-Methylenetetrahydrofolate <=> NADPH + 5-10-Methenyltetrahydrofolate  (cytosol)
   Genes: Rectum_out_p_ctg_gfa_seq_fa_len_linear_f_385919_386749
   KEGG R01220; MetaNetX MNXR101749

4. 5,10-Methenyltetrahydrofolate 5-hydrolase(decyclizing) (rxn01211_c0), EC 3.5.4.9
   H2O + 5-10-Methenyltetrahydrofolate <=> H+ + 10-Formyltetrahydrofolate  (cytosol)
   Genes: Rectum_out_p_ctg_gfa_seq_fa_len_linear_f_385919_386749
   KEGG R01655; MetaNetX MNXR101748

5. 5,10-Methylenetetrahydrofolate:glycine hydroxymethyltransferase (rxn00692_c0), EC 2.1.2.1
   H2O + Glycine + 5-10-Methylenetetrahydrofolate <=> Tetrahydrofolate + L-Serine  (cytosol)
   KEGG R00945; MetaNetX MNXR100142

6. 5,10-methylenetetrahydromethanopterin:glycine hydroxymethyltransferase (rxn15964_c0), EC 2.1.2.1
   L-Serine + H4MPT => H2O + Glycine + 5,10-Methylenetetrahydromethanopterin  (cytosol) Closed in the default model.